Glutathione metabolism in Rubeoparvulum massiliense
Subsystem of 1631346.7 (emmamglass/ProbioticsAndWomensHealth), a genome-scale metabolic model of Rubeoparvulum massiliense. It holds 8 reactions and 9 genes.
The model file names no subsystems; reactions are grouped by the subsystem or pathway that their identifiers have in BiGG, VMH, KEGG or MetaCyc, so a group may be only a fragment of its pathway.
Gene identifiers with a prefix, such as bha:BH0867, appear to be sequence matches in KEGG and can belong to other species.

1. (5-Glutamyl)-peptide:amino-acid 5-glutamyltransferase, EC 2.3.2.2
   R-S-Glutathione + H2O <=> L-Glutamate + R-S-Cysteinylglycine  (cytosol)
   Genes: bha:BH0867

2. Glutathione Gamma-Glutamylaminopeptidase, EC 2.3.2.2, 3.4.19.13
   H2O + GSH <=> L-Glutamate + Cys-Gly  (cytosol)
   Genes: bha:BH0867

3. L-cysteinylglycine dipeptidase, EC 3.4.11.1, 3.4.11.2, 3.4.11.23
   Cys-Gly + H2O <=> L-Cysteine + Glycine  (cytosol)
   Genes: apr:Apre_0316 or ofo:BRW83_1886 or bhk:B4U37_18250 or mrs:Murru_3241

4. Cytosol Aminopeptidase, EC 3.4.11.1, 3.4.11.2, 3.4.11.23
   R-S-Cysteinylglycine + H2O <=> R-S-Alanine + Glycine  (cytosol)
   Genes: apr:Apre_0316 or ofo:BRW83_1886 or bhk:B4U37_18250 or mrs:Murru_3241

5. Glutathione:L-Amino-Acid 5-Glutamyltransferase, EC 2.3.2.2
   GSH + L-Amino acid <=> (5-L-Glutamyl)-L-amino acid + Cys-Gly  (cytosol)
   Genes: bha:BH0867

6. S-adenosylmethioninamine:cadaverine 3-aminopropyltransferase, EC 2.5.1.16
   Cadaverine + S-Adenosylmethioninamine <=> Aminopropylcadaverine + H+ + 5-Methylthioadenosine  (cytosol)
   Genes: aamy:GFC30_2061 or and:GRQ40_17825

7. Isocitrate Dehydrogenase (Nadp+), EC 1.1.1.42
   NADP + Isocitrate => NADPH + CO2 + 2-Oxoglutarate  (cytosol)
   Genes: bagr:BA6348_22000

8. GLUTATHIONE PEROXIDASE 6, EC 1.11.1.9
   H2O2 + 2 GSH => 2 H2O + Oxidized glutathione  (cytosol)
   Genes: msl:Msil_2453

Genes: apr:Apre_0316, ofo:BRW83_1886, bhk:B4U37_18250, mrs:Murru_3241, bha:BH0867, aamy:GFC30_2061, and:GRQ40_17825, bagr:BA6348_22000, msl:Msil_2453